Beta-alanine metabolism in Staphylococcus aureus M0240
Subsystem of AGORA2 Staphylococcus aureus M0240, a genome-scale metabolic model of Staphylococcus aureus M0240, version 2.01. It holds 4 reactions and 3 genes.

1. Aminobutyraldehyde Dehydrogenase, EC 1.2.1.-, 1.2.1.19, 1.2.1.3
   4-Aminobutanal + H2O + NAD+ → 4-Aminobutanoate + 2 H+ + NADH  (cytosol)
   Genes: B956_RS04460 or B956_RS17065

2. 4-Aminobutyraldehyde:nad[c]+ oxidoreductase, EC 1.2.1.3
   4-Aminobutanal + H2O + NADP+ ⇌ 4-Aminobutanoate + 2 H+ + NADPH  (cytosol)
   Genes: B956_RS17065 or B956_RS04460

3. Aspartate 1-Decarboxylase, EC 4.1.1.11, 4.1.1.15
   L-aspartate + H+ → beta-alanine + CO2  (cytosol)
   Genes: 1224923.3.2470.peg

4. Beta-Aminopropion Aldehyde:NAD+ Oxidoreductase
   beta-Aminopropion aldehyde + H2O + NAD+ → beta-alanine + 2 H+ + NADH  (cytosol)
   Genes: B956_RS04460 or B956_RS17065

Genes: B956_RS04460, B956_RS17065, 1224923.3.2470.peg